alpha-Linolenic acid metabolism in Limosilactobacillus oris
Subsystem of Lactobacillus oris PB013-T2-3 (Tjmoutinho/Lactobacillus), a genome-scale metabolic model of Limosilactobacillus oris. It holds 3 reactions and 1 gene.
The model file names no subsystems; reactions are grouped by the subsystem or pathway that their identifiers have in BiGG, VMH, KEGG or MetaCyc, so a group may be only a fragment of its pathway.

1. rxn07680, EC 1.1.1.211, 1.1.1.35
   NAD + 3-Hydroxy-OPC8-CoA <=> NADH + H+ + 3-Oxo-OPC8-CoA  (cytosol)
   Genes: 908339_._3_._peg_._224

2. rxn07688, EC 1.1.1.211, 1.1.1.35
   NAD + 3-Hydroxy-OPC4-CoA <=> NADH + H+ + 3-Oxo-OPC4-CoA  (cytosol)
   Genes: 908339_._3_._peg_._224

3. rxn07684, EC 1.1.1.211, 1.1.1.35
   NAD + 3-Hydroxy-OPC6-CoA <=> NADH + H+ + 3-Oxo-OPC6-CoA  (cytosol)
   Genes: 908339_._3_._peg_._224